Fluorobenzoate degradation in Bacillus cereus VD196
Subsystem of AGORA2 Bacillus cereus VD196, a genome-scale metabolic model of Bacillus cereus VD196, version 2.01. It holds 3 reactions and 1 gene.

- 3-Fluorocyclohexadiene-cis,cis-1,2-diol-1-carboxylate + NAD+ -> 3-Fluorocatechol + CO2 + NADH in the cytosol. 3-fluorocyclohexadiene-cis,cis-1,2-diol-1-carboxylate:NAD+oxidoreductase (decarboxylating), encoded by WP_016124545.1.
- 4-Fluorocyclohexadiene-cis,cis-1,2-diol-1-carboxylate + NAD+ <-> 4-Fluorocatechol + CO2 + NADH in the cytosol. 4-fluorocyclohexadiene-cis,cis-1,2-diol-1-carboxylate:NAD+oxidoreductase (decarboxylating), encoded by WP_016124545.1.
- 5-Fluorocyclohexadiene-cis,cis-1,2-diol-1-carboxylate + NAD+ <-> 4-Fluorocatechol + CO2 + NADH in the cytosol. 5-Fluorocyclohexadiene-cis,cis-1,2-diol-1-carboxylate:NAD+oxidoreductase (decarboxylating), encoded by WP_016124545.1.